One subsystem of AGORA2 Escherichia coli KO11, a genome-scale metabolic model of Escherichia coli KO11, version 2.01: 16 reactions and 9 genes.

1. 1-deoxy-D-xylulose 5-phosphate synthase, EC 4.1.3.37
   Glyceraldehyde 3-phosphate + proton + Pyruvate => Carbon dioxide + 1-deoxy-D-xylulose 5-phosphate  (cytosol)
   Genes: 595495.5.3475.peg

2. 1-deoxy-D-xylulose reductoisomerase, reversible, EC 1.1.1.267
   1-deoxy-D-xylulose 5-phosphate + proton + Nicotinamide adenine dinucleotide phosphate - reduced <=> 2-C-methyl-D-erythritol 4-phosphate + Nicotinamide adenine dinucleotide phosphate  (cytosol)
   Genes: KO11_RS00870

3. 2-C-methyl-D-erythritol 4-phosphate cytidylyltransferase, EC 2.7.7.60
   2-C-methyl-D-erythritol 4-phosphate + CTP + proton => 4-(cytidine 5-diphospho)-2-C-methyl-D-erythritol + Diphosphate  (cytosol)
   Genes: KO11_RS09675

4. 4-(cytidine 5-diphospho)-2-C-methyl-D-erythritol kinase, EC 2.7.1.148
   4-(cytidine 5-diphospho)-2-C-methyl-D-erythritol + ATP => 2-phospho-4-(cytidine 5-diphospho)-2-C-methyl-D-erythritol + ADP + proton  (cytosol)
   Genes: KO11_RS17580

5. 2-C-methyl-D-erythritol 2,4-cyclodiphosphate synthase, EC 4.6.1.12
   2-phospho-4-(cytidine 5-diphospho)-2-C-methyl-D-erythritol => 2-C-methyl-D-erythritol 2,4-cyclodiphosphate + CMP  (cytosol)
   Genes: KO11_RS09680

6. 2C-methyl-D-erythritol 2,4 cyclodiphosphate dehydratase, EC 1.17.7.1
   2-C-methyl-D-erythritol 2,4-cyclodiphosphate + Nicotinamide adenine dinucleotide - reduced => 1-hydroxy-2-methyl-2-(E)-butenyl 4-diphosphate + Water + Nicotinamide adenine dinucleotide  (cytosol)
   Genes: KO11_RS10755

7. 1-hydroxy-2-methyl-2-(E)-butenyl 4-diphosphate reductase (dmpp), EC 1.17.1.2
   1-hydroxy-2-methyl-2-(E)-butenyl 4-diphosphate + proton + Nicotinamide adenine dinucleotide - reduced => Dimethylallyl diphosphate + Water + Nicotinamide adenine dinucleotide  (cytosol)
   Genes: KO11_RS00145

8. 4-hydroxy-3-methylbut-2-enyl diphosphate reductase (NADP), reversible, EC 1.17.1.2
   1-hydroxy-2-methyl-2-(E)-butenyl 4-diphosphate + proton + Nicotinamide adenine dinucleotide phosphate - reduced <=> Dimethylallyl diphosphate + Water + Nicotinamide adenine dinucleotide phosphate  (cytosol)
   Genes: KO11_RS00145

9. 1-hydroxy-2-methyl-2-(E)-butenyl 4-diphosphate reductase (ipdp), EC 1.17.1.2
   1-hydroxy-2-methyl-2-(E)-butenyl 4-diphosphate + proton + Nicotinamide adenine dinucleotide - reduced => Water + Isopentenyl diphosphate + Nicotinamide adenine dinucleotide  (cytosol)
   Genes: KO11_RS00145

10. geranylgeranyltranstransferase, EC 2.5.1.81
   2-trans,6-trans,10-trans-geranylgeranyl diphosphate(3-) + Isopentenyl diphosphate => all-trans-Pentaprenyl diphosphate + Diphosphate  (cytosol)
   Genes: KO11_RS07100

11. trans-pentaprenyltranstransferase, EC 2.5.1.90
   Isopentenyl diphosphate + all-trans-Pentaprenyl diphosphate => all-trans-Hexaprenyl diphosphate + Diphosphate  (cytosol)
   Genes: KO11_RS07100

12. trans-hexaprenyltranstransferase, EC 2.5.1.30
   all-trans-Hexaprenyl diphosphate + Isopentenyl diphosphate => all-trans-Heptaprenyl diphosphate + Diphosphate  (cytosol)
   Genes: KO11_RS07100

13. all-trans-Heptaprenyltransferase, EC 2.5.1.90
   all-trans-Heptaprenyl diphosphate + Isopentenyl diphosphate => all-trans-Octaprenyl diphosphate + Diphosphate  (cytosol)
   Genes: KO11_RS07100

14. prenyl transferase, EC 2.5.1.30
   Farnesyl diphosphate + 4 Isopentenyl diphosphate => all-trans-Heptaprenyl diphosphate + 4 Diphosphate  (cytosol)

15. isopentenyl-diphosphateNAD(P)+ oxidoreductase, EC 1.17.1.2
   1-hydroxy-2-methyl-2-(E)-butenyl 4-diphosphate + proton + Nicotinamide adenine dinucleotide phosphate - reduced => Water + Isopentenyl diphosphate + Nicotinamide adenine dinucleotide phosphate  (cytosol)
   Genes: KO11_RS00145

16. solanesyl-diphosphate:4-hydroxybenzoate nonaprenyltransferase
   4-hydroxybenzoate + all-trans-Nonaprenyl diphosphate; solanesyl diphosphate <=> Nonaprenyl-4-hydroxybenzoate + Diphosphate  (cytosol)
   Genes: KO11_RS02240

Genes: KO11_RS17580, KO11_RS00145, KO11_RS00870, 595495.5.3475.peg, KO11_RS07100, KO11_RS10755, KO11_RS09680, KO11_RS09675, KO11_RS02240

Subsystem: Terpenoid backbone biosynthesis